AGORA2 Staphylococcus aureus A6300: NAD metabolism
Organism: Staphylococcus aureus A6300
10 reactions and 8 genes.

- ATP + NAD+ => ADP + H+ + NADP+ in the cytosol. NAD Kinase (EC 2.7.1.23), encoded by SAIG_RS14765.
- dTTP + NAD+ => dTDP + H+ + NADP+ in the cytosol. NAD kinase (dTTP) (EC 2.7.1.23), encoded by SAIG_RS14765.
- phosphate + N-Ribosylnicotinamide <=> H+ + Nicotinamide + alpha-D-Ribose 1-phosphate in the cytosol. Purine-Nucleoside Phosphorylase (EC 2.4.2.-, 2.4.2.1), encoded by SAIG_RS05805 or SAIG_RS06395.
- H2O + Nicotinamide => Nicotinate + Ammonium in the cytosol. nicotinamidase (EC 3.5.1.19), encoded by SAIG_RS06830.
- H+ + Nicotinate + 5-Phospho-alpha-D-ribose 1-diphosphate => Nicotinate D-ribonucleotide + Diphosphate in the cytosol. NAPRTase (EC 2.4.2.11), encoded by SAIG_RS06805.
- ATP + H+ + Nicotinate D-ribonucleotide => Deamino-NAD+ + Diphosphate in the cytosol. Nicotinate-Nucleotide Adenylyltransferase (EC 2.7.7.1, 2.7.7.18), encoded by 553571.3.1876_4.peg.
- ATP + Deamino-NAD+ + Ammonium => AMP + H+ + NAD+ + Diphosphate in the cytosol. NAD synthase (nh3) (EC 6.3.1.5, 6.3.5.1), encoded by 553571.3.381.peg.
- 5,6-Dimethylbenzimidazole + Nicotinate D-ribonucleotide => N1-(5-Phospho-alpha-D-ribosyl)-5,6-dimethylbenzimidazole + H+ + Nicotinate in the cytosol. Nicotinate-nucleotide dimethylbenzimidazole phosphoribosyltransferase (EC 2.4.2.21), no gene assigned.
- H+ + Nicotinate + alpha-D-Ribose 1-phosphate <=> Nicotinate D-ribonucleoside + phosphate in the cytosol. nucleotide phosphatase (EC 2.4.2.1), encoded by SAIG_RS05805 or SAIG_RS06395.
- H2O + Nicotinate D-ribonucleotide => Nicotinate D-ribonucleoside + phosphate in the cytosol. Nicotinate D-Ribonucleotide Phosphohydrolase (EC 3.1.3.-, 3.1.3.5), encoded by SAIG_RS11290.

Genes: SAIG_RS14765, 553571.3.381.peg, SAIG_RS06805, SAIG_RS06830, 553571.3.1876_4.peg, SAIG_RS05805, SAIG_RS06395, SAIG_RS11290